Metabolic pathways - Rhizobium laguerreae (part 1 of 10)
KEGG pathway rlw01100
Organism: Rhizobium laguerreae (Prokaryotes > Bacteria > Alphaproteobacteria > Rhizobium)
Derived from the reference map by orthology, which does not show that the pathway is active here.
Class: Pathway map

Fatty acid biosynthesis, elongation (module M00083, complete in this genome):
(1) Acetyl-[acyl-carrier protein] + Malonyl-[acyl-carrier protein] <=> Acetoacetyl-[acp]. Acetyl-[acyl-carrier protein] + Malonyl-[acyl-carrier protein] <=> Acetoacetyl-[acp] + CO2 + Acyl-carrier protein (R04355, EC 2.3.1.179, 2.3.1.41). Catalysed by 3-oxoacyl-[acyl-carrier-protein] synthase I: fabB (RlegWSM1455_22230); 3-oxoacyl-[acyl-carrier-protein] synthase II: fabF (RlegWSM1455_06055), fabF (RlegWSM1455_09750), RlegWSM1455_11850, RlegWSM1455_11855.
(2) Acetoacetyl-[acp] <=> (3R)-3-Hydroxybutanoyl-[acyl-carrier protein]. (3R)-3-Hydroxybutanoyl-[acyl-carrier protein] + NADP+ <=> Acetoacetyl-[acp] + NADPH + H+ (R04533, EC 1.1.1.100). Catalysed by 3-oxoacyl-[acyl-carrier protein] reductase: RlegWSM1455_04055, RlegWSM1455_05510, fabG (RlegWSM1455_06045), RlegWSM1455_16895, RlegWSM1455_17270, RlegWSM1455_17995, RlegWSM1455_19845, RlegWSM1455_24975, RlegWSM1455_24980, RlegWSM1455_26150, RlegWSM1455_26170, fabG (RlegWSM1455_27810), RlegWSM1455_28135, RlegWSM1455_30150, RlegWSM1455_32405, fabG (RlegWSM1455_33525).
(3) (3R)-3-Hydroxybutanoyl-[acyl-carrier protein] <=> But-2-enoyl-[acyl-carrier protein]. (3R)-3-Hydroxybutanoyl-[acyl-carrier protein] <=> But-2-enoyl-[acyl-carrier protein] + H2O (R04428, EC 4.2.1.59). Catalysed by 3-hydroxyacyl-[acyl-carrier protein] dehydratase / trans-2-decenoyl-[acyl-carrier protein] isomerase: fabA (RlegWSM1455_22225); 3-hydroxyacyl-[acyl-carrier-protein] dehydratase: fabZ (RlegWSM1455_08925), RlegWSM1455_11860.
(4) But-2-enoyl-[acyl-carrier protein] <=> Butyryl-[acp]. Butyryl-[acp] + NAD+ <=> But-2-enoyl-[acyl-carrier protein] + NADH + H+ (R04429, EC 1.3.1.9). Catalysed by enoyl-[acyl-carrier protein] reductase I: fabI (RlegWSM1455_03050), fabI (RlegWSM1455_22235). Alternatively: Butyryl-[acp] + NADP+ <=> But-2-enoyl-[acyl-carrier protein] + NADPH + H+ (R04430, EC 1.3.1.10). Catalysed by enoyl-[acyl-carrier protein] reductase I: fabI.
(5) Butyryl-[acp] + Malonyl-[acyl-carrier protein] <=> 3-Oxohexanoyl-[acp]. Butyryl-[acp] + Malonyl-[acyl-carrier protein] <=> 3-Oxohexanoyl-[acp] + CO2 + Acyl-carrier protein (R04952, EC 2.3.1.179, 2.3.1.41). Catalysed by 3-oxoacyl-[acyl-carrier-protein] synthase I: fabB; 3-oxoacyl-[acyl-carrier-protein] synthase II: fabF, RlegWSM1455_11850, RlegWSM1455_11855.
(6) 3-Oxohexanoyl-[acp] <=> (3R)-3-Hydroxyhexanoyl-[acyl-carrier protein]. (3R)-3-Hydroxyhexanoyl-[acyl-carrier protein] + NADP+ <=> 3-Oxohexanoyl-[acp] + NADPH + H+ (R04953, EC 1.1.1.100). Catalysed by 3-oxoacyl-[acyl-carrier protein] reductase: RlegWSM1455_04055, RlegWSM1455_05510, fabG, RlegWSM1455_16895, RlegWSM1455_17270, RlegWSM1455_17995, RlegWSM1455_19845, RlegWSM1455_24975, RlegWSM1455_24980, RlegWSM1455_26150, RlegWSM1455_26170, RlegWSM1455_28135, RlegWSM1455_30150, RlegWSM1455_32405.
(7) (3R)-3-Hydroxyhexanoyl-[acyl-carrier protein] <=> trans-Hex-2-enoyl-[acp]. (3R)-3-Hydroxyhexanoyl-[acyl-carrier protein] <=> trans-Hex-2-enoyl-[acp] + H2O (R04954, EC 4.2.1.59). Catalysed by 3-hydroxyacyl-[acyl-carrier protein] dehydratase / trans-2-decenoyl-[acyl-carrier protein] isomerase: fabA; 3-hydroxyacyl-[acyl-carrier-protein] dehydratase: fabZ, RlegWSM1455_11860.
(8) trans-Hex-2-enoyl-[acp] <=> Hexanoyl-[acp]. Hexanoyl-[acp] + NAD+ <=> trans-Hex-2-enoyl-[acp] + NADH + H+ (R04955, EC 1.3.1.9). Catalysed by enoyl-[acyl-carrier protein] reductase I: fabI. Alternatively: Hexanoyl-[acp] + NADP+ <=> trans-Hex-2-enoyl-[acp] + NADPH + H+ (R04956, EC 1.3.1.10). Catalysed by enoyl-[acyl-carrier protein] reductase I: fabI.
(9) Hexanoyl-[acp] + Malonyl-[acyl-carrier protein] <=> 3-Oxooctanoyl-[acp]. Hexanoyl-[acp] + Malonyl-[acyl-carrier protein] <=> 3-Oxooctanoyl-[acp] + CO2 + Acyl-carrier protein (R04957, EC 2.3.1.179, 2.3.1.41). Catalysed by 3-oxoacyl-[acyl-carrier-protein] synthase I: fabB; 3-oxoacyl-[acyl-carrier-protein] synthase II: fabF, RlegWSM1455_11850, RlegWSM1455_11855.
(10) 3-Oxooctanoyl-[acp] <=> (3R)-3-Hydroxyoctanoyl-[acyl-carrier protein]. (3R)-3-Hydroxyoctanoyl-[acyl-carrier protein] + NADP+ <=> 3-Oxooctanoyl-[acp] + NADPH + H+ (R04536, EC 1.1.1.100). Catalysed by 3-oxoacyl-[acyl-carrier protein] reductase: RlegWSM1455_04055, RlegWSM1455_05510, fabG, RlegWSM1455_16895, RlegWSM1455_17270, RlegWSM1455_17995, RlegWSM1455_19845, RlegWSM1455_24975, RlegWSM1455_24980, RlegWSM1455_26150, RlegWSM1455_26170, RlegWSM1455_28135, RlegWSM1455_30150, RlegWSM1455_32405.
(11) (3R)-3-Hydroxyoctanoyl-[acyl-carrier protein] <=> trans-Oct-2-enoyl-[acp]. (3R)-3-Hydroxyoctanoyl-[acyl-carrier protein] <=> trans-Oct-2-enoyl-[acp] + H2O (R04537, EC 4.2.1.59). Catalysed by 3-hydroxyacyl-[acyl-carrier protein] dehydratase / trans-2-decenoyl-[acyl-carrier protein] isomerase: fabA; 3-hydroxyacyl-[acyl-carrier-protein] dehydratase: fabZ, RlegWSM1455_11860.
(12) trans-Oct-2-enoyl-[acp] <=> Octanoyl-[acp]. Octanoyl-[acp] + NAD+ <=> trans-Oct-2-enoyl-[acp] + NADH + H+ (R04958, EC 1.3.1.9). Catalysed by enoyl-[acyl-carrier protein] reductase I: fabI. Alternatively: Octanoyl-[acp] + NADP+ <=> trans-Oct-2-enoyl-[acp] + NADPH + H+ (R04959, EC 1.3.1.10). Catalysed by enoyl-[acyl-carrier protein] reductase I: fabI.
(13) Octanoyl-[acp] + Malonyl-[acyl-carrier protein] <=> 3-Oxodecanoyl-[acp]. Octanoyl-[acp] + Malonyl-[acyl-carrier protein] <=> 3-Oxodecanoyl-[acp] + CO2 + Acyl-carrier protein (R04960, EC 2.3.1.179, 2.3.1.41). Catalysed by 3-oxoacyl-[acyl-carrier-protein] synthase I: fabB; 3-oxoacyl-[acyl-carrier-protein] synthase II: fabF, RlegWSM1455_11850, RlegWSM1455_11855.
(14) 3-Oxodecanoyl-[acp] <=> (3R)-3-Hydroxydecanoyl-[acyl-carrier protein]. (3R)-3-Hydroxydecanoyl-[acyl-carrier protein] + NADP+ <=> 3-Oxodecanoyl-[acp] + NADPH (R04534, EC 1.1.1.100). Catalysed by 3-oxoacyl-[acyl-carrier protein] reductase: RlegWSM1455_04055, RlegWSM1455_05510, fabG, RlegWSM1455_16895, RlegWSM1455_17270, RlegWSM1455_17995, RlegWSM1455_19845, RlegWSM1455_24975, RlegWSM1455_24980, RlegWSM1455_26150, RlegWSM1455_26170, RlegWSM1455_28135, RlegWSM1455_30150, RlegWSM1455_32405.
(15) (3R)-3-Hydroxydecanoyl-[acyl-carrier protein] <=> trans-Dec-2-enoyl-[acp]. (3R)-3-Hydroxydecanoyl-[acyl-carrier protein] <=> trans-Dec-2-enoyl-[acp] + H2O (R04535, EC 4.2.1.59). Catalysed by 3-hydroxyacyl-[acyl-carrier protein] dehydratase / trans-2-decenoyl-[acyl-carrier protein] isomerase: fabA; 3-hydroxyacyl-[acyl-carrier-protein] dehydratase: fabZ, RlegWSM1455_11860.
(16) trans-Dec-2-enoyl-[acp] <=> Decanoyl-[acp]. Decanoyl-[acp] + NAD+ <=> trans-Dec-2-enoyl-[acp] + NADH + H+ (R04961, EC 1.3.1.9). Catalysed by enoyl-[acyl-carrier protein] reductase I: fabI. Alternatively: Decanoyl-[acp] + NADP+ <=> trans-Dec-2-enoyl-[acp] + NADPH + H+ (R04962, EC 1.3.1.10). Catalysed by enoyl-[acyl-carrier protein] reductase I: fabI.
(17) Decanoyl-[acp] + Malonyl-[acyl-carrier protein] <=> 3-Oxododecanoyl-[acp]. Decanoyl-[acp] + Malonyl-[acyl-carrier protein] <=> 3-Oxododecanoyl-[acp] + CO2 + Acyl-carrier protein (R04963, EC 2.3.1.179, 2.3.1.41). Catalysed by 3-oxoacyl-[acyl-carrier-protein] synthase I: fabB; 3-oxoacyl-[acyl-carrier-protein] synthase II: fabF, RlegWSM1455_11850, RlegWSM1455_11855.
(18) 3-Oxododecanoyl-[acp] <=> (3R)-3-Hydroxydodecanoyl-[acyl-carrier protein]. (3R)-3-Hydroxydodecanoyl-[acyl-carrier protein] + NADP+ <=> 3-Oxododecanoyl-[acp] + NADPH + H+ (R04964, EC 1.1.1.100). Catalysed by 3-oxoacyl-[acyl-carrier protein] reductase: RlegWSM1455_04055, RlegWSM1455_05510, fabG, RlegWSM1455_16895, RlegWSM1455_17270, RlegWSM1455_17995, RlegWSM1455_19845, RlegWSM1455_24975, RlegWSM1455_24980, RlegWSM1455_26150, RlegWSM1455_26170, RlegWSM1455_28135, RlegWSM1455_30150, RlegWSM1455_32405.
(19) (3R)-3-Hydroxydodecanoyl-[acyl-carrier protein] <=> trans-Dodec-2-enoyl-[acp]. (3R)-3-Hydroxydodecanoyl-[acyl-carrier protein] <=> trans-Dodec-2-enoyl-[acp] + H2O (R04965, EC 4.2.1.59). Catalysed by 3-hydroxyacyl-[acyl-carrier protein] dehydratase / trans-2-decenoyl-[acyl-carrier protein] isomerase: fabA; 3-hydroxyacyl-[acyl-carrier-protein] dehydratase: fabZ, RlegWSM1455_11860.
(20) trans-Dodec-2-enoyl-[acp] <=> Dodecanoyl-[acyl-carrier protein]. Dodecanoyl-[acyl-carrier protein] + NAD+ <=> trans-Dodec-2-enoyl-[acp] + NADH + H+ (R04724, EC 1.3.1.9). Catalysed by enoyl-[acyl-carrier protein] reductase I: fabI. Alternatively: Dodecanoyl-[acyl-carrier protein] + NADP+ <=> trans-Dodec-2-enoyl-[acp] + NADPH + H+ (R04725, EC 1.3.1.10). Catalysed by enoyl-[acyl-carrier protein] reductase I: fabI.
(21) Dodecanoyl-[acyl-carrier protein] + Malonyl-[acyl-carrier protein] <=> 3-Oxotetradecanoyl-[acp]. Dodecanoyl-[acyl-carrier protein] + Malonyl-[acyl-carrier protein] <=> 3-Oxotetradecanoyl-[acp] + CO2 + Acyl-carrier protein (R04726, EC 2.3.1.179, 2.3.1.41). Catalysed by 3-oxoacyl-[acyl-carrier-protein] synthase I: fabB; 3-oxoacyl-[acyl-carrier-protein] synthase II: fabF, RlegWSM1455_11850, RlegWSM1455_11855.
(22) 3-Oxotetradecanoyl-[acp] <=> (3R)-3-Hydroxytetradecanoyl-[acyl-carrier protein]. (3R)-3-Hydroxytetradecanoyl-[acyl-carrier protein] + NADP+ <=> 3-Oxotetradecanoyl-[acp] + NADPH + H+ (R04566, EC 1.1.1.100). Catalysed by 3-oxoacyl-[acyl-carrier protein] reductase: RlegWSM1455_04055, RlegWSM1455_05510, fabG, RlegWSM1455_16895, RlegWSM1455_17270, RlegWSM1455_17995, RlegWSM1455_19845, RlegWSM1455_24975, RlegWSM1455_24980, RlegWSM1455_26150, RlegWSM1455_26170, RlegWSM1455_28135, RlegWSM1455_30150, RlegWSM1455_32405.
(23) (3R)-3-Hydroxytetradecanoyl-[acyl-carrier protein] <=> trans-Tetradec-2-enoyl-[acp]. (3R)-3-Hydroxytetradecanoyl-[acyl-carrier protein] <=> trans-Tetradec-2-enoyl-[acp] + H2O (R04568, EC 4.2.1.59). Catalysed by 3-hydroxyacyl-[acyl-carrier protein] dehydratase / trans-2-decenoyl-[acyl-carrier protein] isomerase: fabA; 3-hydroxyacyl-[acyl-carrier-protein] dehydratase: fabZ, RlegWSM1455_11860.
(24) trans-Tetradec-2-enoyl-[acp] <=> Tetradecanoyl-[acp]. Tetradecanoyl-[acp] + NAD+ <=> trans-Tetradec-2-enoyl-[acp] + NADH + H+ (R04966, EC 1.3.1.9). Catalysed by enoyl-[acyl-carrier protein] reductase I: fabI. Alternatively: Tetradecanoyl-[acp] + NADP+ <=> trans-Tetradec-2-enoyl-[acp] + NADPH + H+ (R04967, EC 1.3.1.10). Catalysed by enoyl-[acyl-carrier protein] reductase I: fabI.
(25) Tetradecanoyl-[acp] + Malonyl-[acyl-carrier protein] <=> 3-Oxohexadecanoyl-[acp]. Tetradecanoyl-[acp] + Malonyl-[acyl-carrier protein] <=> 3-Oxohexadecanoyl-[acp] + CO2 + Acyl-carrier protein (R04968, EC 2.3.1.179, 2.3.1.41). Catalysed by 3-oxoacyl-[acyl-carrier-protein] synthase I: fabB; 3-oxoacyl-[acyl-carrier-protein] synthase II: fabF, RlegWSM1455_11850, RlegWSM1455_11855.
(26) 3-Oxohexadecanoyl-[acp] <=> (3R)-3-Hydroxypalmitoyl-[acyl-carrier protein]. (3R)-3-Hydroxypalmitoyl-[acyl-carrier protein] + NADP+ <=> 3-Oxohexadecanoyl-[acp] + NADPH + H+ (R04543, EC 1.1.1.100). Catalysed by 3-oxoacyl-[acyl-carrier protein] reductase: RlegWSM1455_04055, RlegWSM1455_05510, fabG, RlegWSM1455_16895, RlegWSM1455_17270, RlegWSM1455_17995, RlegWSM1455_19845, RlegWSM1455_24975, RlegWSM1455_24980, RlegWSM1455_26150, RlegWSM1455_26170, RlegWSM1455_28135, RlegWSM1455_30150, RlegWSM1455_32405.
(27) (3R)-3-Hydroxypalmitoyl-[acyl-carrier protein] <=> trans-Hexadec-2-enoyl-[acp]. (3R)-3-Hydroxypalmitoyl-[acyl-carrier protein] <=> trans-Hexadec-2-enoyl-[acp] + H2O (R04544, EC 4.2.1.59). Catalysed by 3-hydroxyacyl-[acyl-carrier protein] dehydratase / trans-2-decenoyl-[acyl-carrier protein] isomerase: fabA; 3-hydroxyacyl-[acyl-carrier-protein] dehydratase: fabZ, RlegWSM1455_11860.
(28) trans-Hexadec-2-enoyl-[acp] <=> Hexadecanoyl-[acp]. Hexadecanoyl-[acp] + NAD+ <=> trans-Hexadec-2-enoyl-[acp] + NADH + H+ (R04969, EC 1.3.1.9). Catalysed by enoyl-[acyl-carrier protein] reductase I: fabI. Alternatively: Hexadecanoyl-[acp] + NADP+ <=> trans-Hexadec-2-enoyl-[acp] + NADPH + H+ (R04970, EC 1.3.1.10). Catalysed by enoyl-[acyl-carrier protein] reductase I: fabI.

Tetrahydrofolate biosynthesis, GTP => THF (module M00126, complete in this genome):
(1) GTP <=> Formamidopyrimidine nucleoside triphosphate. GTP + H2O <=> Formamidopyrimidine nucleoside triphosphate (R00428, EC 3.5.4.16). Catalysed by GTP cyclohydrolase IA: folE (RlegWSM1455_10375).
(2) Formamidopyrimidine nucleoside triphosphate <=> 2,5-Diaminopyrimidine nucleoside triphosphate. Formamidopyrimidine nucleoside triphosphate + H2O <=> 2,5-Diaminopyrimidine nucleoside triphosphate + Formate (R05046, EC 3.5.4.16). Catalysed by GTP cyclohydrolase IA: folE.
(3) 2,5-Diaminopyrimidine nucleoside triphosphate <=> 2,5-Diamino-6-(5'-triphosphoryl-3',4'-trihydroxy-2'-oxopentyl)-amino-4-oxopyrimidine (R05048, EC 3.5.4.16). Catalysed by GTP cyclohydrolase IA: folE.
(4) 2,5-Diamino-6-(5'-triphosphoryl-3',4'-trihydroxy-2'-oxopentyl)-amino-4-oxopyrimidine <=> 7,8-Dihydroneopterin 3'-triphosphate. 7,8-Dihydroneopterin 3'-triphosphate + H2O <=> 2,5-Diamino-6-(5'-triphosphoryl-3',4'-trihydroxy-2'-oxopentyl)-amino-4-oxopyrimidine (R04639, EC 3.5.4.16). Catalysed by GTP cyclohydrolase IA: folE.
(5) 7,8-Dihydroneopterin 3'-triphosphate <=> Dihydroneopterin phosphate. Reaction R04638. No gene is listed for this step.
(6) Dihydroneopterin phosphate <=> 7,8-Dihydroneopterin. Reaction R04621. No gene is listed for this step.
* Alternative to steps 5-6: 7,8-Dihydroneopterin 3'-triphosphate <=> 7,8-Dihydroneopterin. 7,8-Dihydroneopterin 3'-triphosphate + 3 H2O <=> 7,8-Dihydroneopterin + 3 Orthophosphate (R04620, EC 3.1.3.1). Catalysed by alkaline phosphatase D: RlegWSM1455_09785.
(7) 7,8-Dihydroneopterin <=> 6-(Hydroxymethyl)-7,8-dihydropterin. 7,8-Dihydroneopterin <=> Glycolaldehyde + 6-(Hydroxymethyl)-7,8-dihydropterin (R03504, EC 4.1.2.25). Catalysed by 7,8-dihydroneopterin aldolase/epimerase/oxygenase: folB (RlegWSM1455_11010).
(8) 6-(Hydroxymethyl)-7,8-dihydropterin <=> 6-Hydroxymethyl-7,8-dihydropterin diphosphate. ATP + 6-(Hydroxymethyl)-7,8-dihydropterin <=> AMP + 6-Hydroxymethyl-7,8-dihydropterin diphosphate (R03503, EC 2.7.6.3). Catalysed by 2-amino-4-hydroxy-6-hydroxymethyldihydropteridine diphosphokinase: folK (RlegWSM1455_11005).
(9) From the product of step 7: 6-(Hydroxymethyl)-7,8-dihydropterin <=> Dihydropteroate. 6-(Hydroxymethyl)-7,8-dihydropterin + 4-Aminobenzoate <=> Dihydropteroate + H2O (R03066, EC 2.5.1.15). Catalysed by dihydropteroate synthase: folP (RlegWSM1455_11015).
(10) From the product of step 8: 6-Hydroxymethyl-7,8-dihydropterin diphosphate <=> Dihydropteroate. 6-Hydroxymethyl-7,8-dihydropterin diphosphate + 4-Aminobenzoate <=> Diphosphate + Dihydropteroate (R03067, EC 2.5.1.15). Catalysed by dihydropteroate synthase: folP.
(11) Dihydropteroate <=> Dihydrofolate. ATP + Dihydropteroate + L-Glutamate <=> ADP + Orthophosphate + Dihydrofolate (R02237, EC 6.3.2.12, 6.3.2.17). Catalysed by dihydrofolate synthase / folylpolyglutamate synthase: RlegWSM1455_21485.
(12) Dihydrofolate <=> Tetrahydrofolate. Tetrahydrofolate + NAD+ <=> Dihydrofolate + NADH + H+ (R00936, EC 1.5.1.3). Catalysed by dihydrofolate reductase: RlegWSM1455_14105. Alternatively: Tetrahydrofolate + NADP+ <=> Dihydrofolate + NADPH + H+ (R00939, EC 1.5.1.3). Catalysed by dihydrofolate reductase: RlegWSM1455_14105.

Pentose phosphate pathway (Pentose phosphate cycle) (module M00004, complete in this genome):
(1) beta-D-Glucose 6-phosphate <=> D-Glucono-1,5-lactone 6-phosphate. beta-D-Glucose 6-phosphate + NADP+ <=> D-Glucono-1,5-lactone 6-phosphate + NADPH + H+ (R02736, EC 1.1.1.363, 1.1.1.49). Catalysed by glucose-6-phosphate 1-dehydrogenase: zwf (RlegWSM1455_01880), zwf (RlegWSM1455_04810). Alternatively: beta-D-Glucose 6-phosphate + NAD+ <=> D-Glucono-1,5-lactone 6-phosphate + NADH + H+ (R10907, EC 1.1.1.363). Catalysed by glucose-6-phosphate 1-dehydrogenase: zwf.
(2) D-Glucono-1,5-lactone 6-phosphate <=> 6-Phospho-D-gluconate. D-Glucono-1,5-lactone 6-phosphate + H2O <=> 6-Phospho-D-gluconate (R02035, EC 3.1.1.31). Catalysed by 6-phosphogluconolactonase: pgl (RlegWSM1455_01875).
(3) 6-Phospho-D-gluconate <=> D-Ribulose 5-phosphate. 6-Phospho-D-gluconate + NADP+ <=> D-Ribulose 5-phosphate + CO2 + NADPH + H+ (R01528, EC 1.1.1.44). Catalysed by 6-phosphogluconate dehydrogenase: gndA (RlegWSM1455_11815), gnd (RlegWSM1455_17840). Alternatively: 6-Phospho-D-gluconate + NAD+ <=> D-Ribulose 5-phosphate + CO2 + NADH + H+ (R10221, EC 1.1.1.343). Catalysed by 6-phosphogluconate dehydrogenase: gndA, gnd.
(4) D-Ribulose 5-phosphate <=> D-Xylulose 5-phosphate (R01529, EC 5.1.3.1). Catalysed by ribulose-phosphate 3-epimerase: rpe (RlegWSM1455_10745), RlegWSM1455_24085.
(5) From the product of step 3: D-Ribulose 5-phosphate <=> D-Ribose 5-phosphate. D-Ribose 5-phosphate <=> D-Ribulose 5-phosphate (R01056, EC 5.3.1.6). Catalysed by ribose 5-phosphate isomerase A: rpiA (RlegWSM1455_11225).
(6) D-Ribose 5-phosphate + D-Xylulose 5-phosphate <=> Sedoheptulose 7-phosphate + D-Glyceraldehyde 3-phosphate. Sedoheptulose 7-phosphate + D-Glyceraldehyde 3-phosphate <=> D-Ribose 5-phosphate + D-Xylulose 5-phosphate (R01641, EC 2.2.1.1). Catalysed by transketolase: RlegWSM1455_11330, RlegWSM1455_11335, tkt (RlegWSM1455_17885).
(7) Sedoheptulose 7-phosphate + D-Glyceraldehyde 3-phosphate <=> D-Erythrose 4-phosphate + D-Fructose 6-phosphate (R08575, EC 2.2.1.2). Catalysed by transaldolase: tal (RlegWSM1455_18850).
(8) D-Erythrose 4-phosphate + D-Xylulose 5-phosphate <=> D-Fructose 6-phosphate + D-Glyceraldehyde 3-phosphate. D-Fructose 6-phosphate + D-Glyceraldehyde 3-phosphate <=> D-Erythrose 4-phosphate + D-Xylulose 5-phosphate (R01067, EC 2.2.1.1). Catalysed by transketolase: RlegWSM1455_11330, RlegWSM1455_11335, tkt.
(9) D-Fructose 6-phosphate <=> alpha-D-Glucose 6-phosphate. alpha-D-Glucose 6-phosphate <=> D-Fructose 6-phosphate (R13199, EC 5.3.1.9). Catalysed by glucose-6-phosphate isomerase: pgi (RlegWSM1455_00695).
(10) alpha-D-Glucose 6-phosphate <=> beta-D-Glucose 6-phosphate (R02739, EC 5.3.1.9). Catalysed by glucose-6-phosphate isomerase: pgi.

Citrate cycle (TCA cycle, Krebs cycle) (module M00009, complete in this genome):
(1) Acetyl-CoA + Oxaloacetate <=> Citrate. Citrate + CoA <=> Acetyl-CoA + H2O + Oxaloacetate (R00351, EC 2.3.3.1). Catalysed by citrate synthase: gltA (RlegWSM1455_08945), RlegWSM1455_10270, RlegWSM1455_10275.
(2) Citrate <=> Isocitrate. Citrate <=> cis-Aconitate + H2O (R01325, EC 4.2.1.3). Catalysed by aconitate hydratase: acnA (RlegWSM1455_20365). Then: Isocitrate <=> cis-Aconitate + H2O (R01900, EC 4.2.1.3). Catalysed by aconitate hydratase: acnA. Alternatively: Citrate <=> Isocitrate (R01324, EC 4.2.1.3). Catalysed by aconitate hydratase: acnA.
(3) Isocitrate <=> 2-Oxoglutarate. Isocitrate + NADP+ <=> Oxalosuccinate + NADPH + H+ (R01899, EC 1.1.1.42). Catalysed by isocitrate dehydrogenase: RlegWSM1455_10915. Then: Oxalosuccinate <=> 2-Oxoglutarate + CO2 (R00268, EC 1.1.1.42). Catalysed by isocitrate dehydrogenase: RlegWSM1455_10915. Alternatively: Isocitrate + NADP+ <=> 2-Oxoglutarate + CO2 + NADPH + H+ (R00267, EC 1.1.1.42). Catalysed by isocitrate dehydrogenase: RlegWSM1455_10915.
(4) 2-Oxoglutarate + Enzyme N6-(lipoyl)lysine => [Dihydrolipoyllysine-residue succinyltransferase] S-succinyldihydrolipoyllysine. 2-Oxoglutarate + Thiamin diphosphate <=> 3-Carboxy-1-hydroxypropyl-ThPP + CO2 (R00621, EC 1.2.4.2). Catalysed by 2-oxoglutarate dehydrogenase E1 component: RlegWSM1455_20035. Then: 3-Carboxy-1-hydroxypropyl-ThPP + Enzyme N6-(lipoyl)lysine <=> [Dihydrolipoyllysine-residue succinyltransferase] S-succinyldihydrolipoyllysine + Thiamin diphosphate (R03316, EC 1.2.4.2). Catalysed by 2-oxoglutarate dehydrogenase E1 component: RlegWSM1455_20035. Alternatively: 2-Oxoglutarate + Enzyme N6-(lipoyl)lysine <=> [Dihydrolipoyllysine-residue succinyltransferase] S-succinyldihydrolipoyllysine + CO2 (R01700, EC 1.2.4.2). Catalysed by 2-oxoglutarate dehydrogenase E1 component: RlegWSM1455_20035.
(5) [Dihydrolipoyllysine-residue succinyltransferase] S-succinyldihydrolipoyllysine => Succinyl-CoA + Enzyme N6-(dihydrolipoyl)lysine. Succinyl-CoA + Enzyme N6-(dihydrolipoyl)lysine <=> CoA + [Dihydrolipoyllysine-residue succinyltransferase] S-succinyldihydrolipoyllysine (R02570, EC 2.3.1.61). Catalysed by 2-oxoglutarate dehydrogenase E2 component (dihydrolipoamide succinyltransferase): odhB (RlegWSM1455_20025).
(6) Enzyme N6-(dihydrolipoyl)lysine <=> Enzyme N6-(lipoyl)lysine. Enzyme N6-(dihydrolipoyl)lysine + NAD+ <=> Enzyme N6-(lipoyl)lysine + NADH + H+ (R07618, EC 1.8.1.4). Catalysed by dihydrolipoyl dehydrogenase: lpdA (RlegWSM1455_09005), lpdA (RlegWSM1455_20005), lpdA (RlegWSM1455_33320).
(7) Succinyl-CoA <=> Succinate. ATP + Succinate + CoA <=> ADP + Orthophosphate + Succinyl-CoA (R00405, EC 6.2.1.5). Catalysed by succinyl-CoA synthetase alpha subunit: sucD (RlegWSM1455_20040); succinyl-CoA synthetase beta subunit: sucC (RlegWSM1455_20045).
(8) Succinate <=> Fumarate. Quinone + Succinate <=> Hydroquinone + Fumarate (R02164, EC 1.3.5.1). Catalysed by succinate dehydrogenase flavoprotein subunit: sdhA (RlegWSM1455_20070); succinate dehydrogenase iron-sulfur subunit: RlegWSM1455_20065; succinate dehydrogenase cytochrome b subunit: sdhC (RlegWSM1455_20080); succinate dehydrogenase membrane anchor subunit: sdhD (RlegWSM1455_20075).
(9) Fumarate <=> (S)-Malate. (S)-Malate <=> Fumarate + H2O (R01082, EC 4.2.1.2). Catalysed by fumarate hydratase, class I: RlegWSM1455_11255; fumarate hydratase, class II: fumC (RlegWSM1455_11245).
(10) (S)-Malate <=> Oxaloacetate. (S)-Malate + NAD+ <=> Oxaloacetate + NADH + H+ (R00342, EC 1.1.1.37). Catalysed by malate dehydrogenase: mdh (RlegWSM1455_20050).

Valine/isoleucine biosynthesis, pyruvate => valine / 2-oxobutanoate => isoleucine (module M00019, complete in this genome):
(1) Pyruvate <=> (S)-2-Acetolactate. (S)-2-Acetolactate + CO2 <=> 2 Pyruvate (R00226, EC 2.2.1.6). Catalysed by acetolactate synthase I/II/III large subunit: ilvB (RlegWSM1455_09940), RlegWSM1455_14045, RlegWSM1455_14530, RlegWSM1455_23320, RlegWSM1455_24880, RlegWSM1455_27805, RlegWSM1455_28745; acetolactate synthase I/III small subunit: ilvN (RlegWSM1455_14040).
(2) (S)-2-Acetolactate <=> 3-Hydroxy-3-methyl-2-oxobutanoic acid (R05071, EC 1.1.1.86). Catalysed by ketol-acid reductoisomerase: ilvC (RlegWSM1455_13835).
(3) 3-Hydroxy-3-methyl-2-oxobutanoic acid => (R)-2,3-Dihydroxy-3-methylbutanoate. (R)-2,3-Dihydroxy-3-methylbutanoate + NADP+ <=> 3-Hydroxy-3-methyl-2-oxobutanoic acid + NADPH + H+ (R04440, EC 1.1.1.86). Catalysed by ketol-acid reductoisomerase: ilvC.
* Alternative to steps 2-3: (S)-2-Acetolactate => (R)-2,3-Dihydroxy-3-methylbutanoate. (R)-2,3-Dihydroxy-3-methylbutanoate + NADP+ <=> (S)-2-Acetolactate + NADPH + H+ (R04439, EC 1.1.1.86). Catalysed by ketol-acid reductoisomerase: ilvC.
(4) (R)-2,3-Dihydroxy-3-methylbutanoate <=> 3-Methyl-2-oxobutanoic acid. (R)-2,3-Dihydroxy-3-methylbutanoate <=> 3-Methyl-2-oxobutanoic acid + H2O (R04441, EC 4.2.1.9). Catalysed by dihydroxy-acid dehydratase: ilvD (RlegWSM1455_07565).
(5) 3-Methyl-2-oxobutanoic acid <=> L-Valine. L-Valine + 2-Oxoglutarate <=> 3-Methyl-2-oxobutanoic acid + L-Glutamate (R01214, EC 2.6.1.42). Catalysed by branched-chain amino acid aminotransferase: RlegWSM1455_04850, RlegWSM1455_13795.
(6) New starting compound: 2-Oxobutanoate <=> (S)-2-Aceto-2-hydroxybutanoate. Pyruvate + 2-Oxobutanoate <=> (S)-2-Aceto-2-hydroxybutanoate + CO2 (R08648, EC 2.2.1.6). Catalysed by acetolactate synthase I/II/III large subunit: ilvB, RlegWSM1455_14045, RlegWSM1455_14530, RlegWSM1455_23320, RlegWSM1455_24880, RlegWSM1455_27805, RlegWSM1455_28745; acetolactate synthase I/III small subunit: ilvN.
(7) (S)-2-Aceto-2-hydroxybutanoate <=> (R)-3-Hydroxy-3-methyl-2-oxopentanoate (R05069, EC 1.1.1.86). Catalysed by ketol-acid reductoisomerase: ilvC.
(8) (R)-3-Hydroxy-3-methyl-2-oxopentanoate => (R)-2,3-Dihydroxy-3-methylpentanoate. (R)-2,3-Dihydroxy-3-methylpentanoate + NADP+ <=> (R)-3-Hydroxy-3-methyl-2-oxopentanoate + NADPH + H+ (R05068, EC 1.1.1.86). Catalysed by ketol-acid reductoisomerase: ilvC.
(9) (R)-2,3-Dihydroxy-3-methylpentanoate <=> (S)-3-Methyl-2-oxopentanoic acid. (R)-2,3-Dihydroxy-3-methylpentanoate <=> (S)-3-Methyl-2-oxopentanoic acid + H2O (R05070, EC 4.2.1.9). Catalysed by dihydroxy-acid dehydratase: ilvD.
(10) (S)-3-Methyl-2-oxopentanoic acid <=> L-Isoleucine. L-Isoleucine + 2-Oxoglutarate <=> (S)-3-Methyl-2-oxopentanoic acid + L-Glutamate (R02199, EC 2.6.1.42). Catalysed by branched-chain amino acid aminotransferase: RlegWSM1455_04850, RlegWSM1455_13795.

De novo purine biosynthesis, PRPP + glutamine => IMP (module M00048, complete in this genome):
(1) 5-Phospho-alpha-D-ribose 1-diphosphate + L-Glutamine <=> 5-Phosphoribosylamine. 5-Phosphoribosylamine + Diphosphate + L-Glutamate <=> L-Glutamine + 5-Phospho-alpha-D-ribose 1-diphosphate + H2O (R01072, EC 2.4.2.14). Catalysed by amidophosphoribosyltransferase: purF (RlegWSM1455_05985).
(2) 5-Phosphoribosylamine <=> 5'-Phosphoribosylglycinamide. ATP + 5-Phosphoribosylamine + Glycine <=> ADP + Orthophosphate + 5'-Phosphoribosylglycinamide (R04144, EC 6.3.4.13). Catalysed by phosphoribosylamine---glycine ligase: purD (RlegWSM1455_02750).
(3) 5'-Phosphoribosylglycinamide <=> 5'-Phosphoribosyl-N-formylglycinamide. 10-Formyltetrahydrofolate + 5'-Phosphoribosylglycinamide <=> Tetrahydrofolate + 5'-Phosphoribosyl-N-formylglycinamide (R04325, EC 2.1.2.2). Catalysed by phosphoribosylglycinamide formyltransferase 1: purN (RlegWSM1455_06240).
(4) 5'-Phosphoribosyl-N-formylglycinamide <=> 2-(Formamido)-N1-(5'-phosphoribosyl)acetamidine. ATP + 5'-Phosphoribosyl-N-formylglycinamide + L-Glutamine + H2O <=> ADP + Orthophosphate + 2-(Formamido)-N1-(5'-phosphoribosyl)acetamidine + L-Glutamate (R04463, EC 6.3.5.3). Catalysed by phosphoribosylformylglycinamidine synthase subunit PurS: purS (RlegWSM1455_10790); phosphoribosylformylglycinamidine synthase subunit PurQ / glutaminase: purQ (RlegWSM1455_10795); phosphoribosylformylglycinamidine synthase subunit PurL: purL (RlegWSM1455_10820).
(5) 2-(Formamido)-N1-(5'-phosphoribosyl)acetamidine <=> Aminoimidazole ribotide. ATP + 2-(Formamido)-N1-(5'-phosphoribosyl)acetamidine <=> ADP + Orthophosphate + Aminoimidazole ribotide (R04208, EC 6.3.3.1). Catalysed by phosphoribosylformylglycinamidine cyclo-ligase: purM (RlegWSM1455_06245).
(6) Aminoimidazole ribotide <=> 5-Carboxyamino-1-(5-phospho-D-ribosyl)imidazole. ATP + Aminoimidazole ribotide + HCO3- <=> ADP + Orthophosphate + 5-Carboxyamino-1-(5-phospho-D-ribosyl)imidazole (R07404, EC 6.3.4.18). Catalysed by 5-(carboxyamino)imidazole ribonucleotide synthase: RlegWSM1455_18090.
(7) 5-Carboxyamino-1-(5-phospho-D-ribosyl)imidazole <=> 1-(5-Phospho-D-ribosyl)-5-amino-4-imidazolecarboxylate (R07405, EC 5.4.99.18). Catalysed by 5-(carboxyamino)imidazole ribonucleotide mutase: purE (RlegWSM1455_18085).
(8) 1-(5-Phospho-D-ribosyl)-5-amino-4-imidazolecarboxylate <=> 1-(5'-Phosphoribosyl)-5-amino-4-(N-succinocarboxamide)-imidazole. ATP + 1-(5-Phospho-D-ribosyl)-5-amino-4-imidazolecarboxylate + L-Aspartate <=> ADP + Orthophosphate + 1-(5'-Phosphoribosyl)-5-amino-4-(N-succinocarboxamide)-imidazole (R04591, EC 6.3.2.6). Catalysed by phosphoribosylaminoimidazole-succinocarboxamide synthase: RlegWSM1455_10785, RlegWSM1455_17445.
(9) 1-(5'-Phosphoribosyl)-5-amino-4-(N-succinocarboxamide)-imidazole <=> 1-(5'-Phosphoribosyl)-5-amino-4-imidazolecarboxamide. 1-(5'-Phosphoribosyl)-5-amino-4-(N-succinocarboxamide)-imidazole <=> Fumarate + 1-(5'-Phosphoribosyl)-5-amino-4-imidazolecarboxamide (R04559, EC 4.3.2.2). Catalysed by adenylosuccinate lyase: purB (RlegWSM1455_10760).
(10) 1-(5'-Phosphoribosyl)-5-amino-4-imidazolecarboxamide <=> 1-(5'-Phosphoribosyl)-5-formamido-4-imidazolecarboxamide. 10-Formyltetrahydrofolate + 1-(5'-Phosphoribosyl)-5-amino-4-imidazolecarboxamide <=> Tetrahydrofolate + 1-(5'-Phosphoribosyl)-5-formamido-4-imidazolecarboxamide (R04560, EC 2.1.2.3). Catalysed by phosphoribosylaminoimidazolecarboxamide formyltransferase / IMP cyclohydrolase: purH (RlegWSM1455_21260).
(11) 1-(5'-Phosphoribosyl)-5-formamido-4-imidazolecarboxamide <=> IMP. IMP + H2O <=> 1-(5'-Phosphoribosyl)-5-formamido-4-imidazolecarboxamide (R01127, EC 3.5.4.10). Catalysed by phosphoribosylaminoimidazolecarboxamide formyltransferase / IMP cyclohydrolase: purH.

Cobalamin biosynthesis, aerobic, uroporphyrinogen III => precorrin 2 => cobyrinate a,c-diamide (module M00925, complete in this genome):
(1) Uroporphyrinogen III <=> Precorrin 2. 2 S-Adenosyl-L-methionine + Uroporphyrinogen III <=> 2 S-Adenosyl-L-homocysteine + Precorrin 2 (R03194, EC 2.1.1.107). Catalysed by uroporphyrin-III C-methyltransferase / precorrin-2 dehydrogenase / sirohydrochlorin ferrochelatase: cysG (RlegWSM1455_09105); uroporphyrin-III C-methyltransferase: cobA (RlegWSM1455_11900).
(2) Precorrin 2 <=> Precorrin 3A. S-Adenosyl-L-methionine + Precorrin 2 <=> S-Adenosyl-L-homocysteine + Precorrin 3A + H+ (R03948, EC 2.1.1.130). Catalysed by precorrin-2/cobalt-factor-2 C20-methyltransferase: RlegWSM1455_31590.
